Metabolic pathways - Babylonia areolata (ivory shell) (part 7 of 7)
KEGG pathway barl01100
Organism: Babylonia areolata (ivory shell) (Eukaryotes > Animals > other Protostomes > Mollusks)
Derived from the reference map by orthology, which does not show that the pathway is active here.
Only part of this genome's gene assignments is listed here.

## Further reactions
* Nicotinamide-beta-riboside <=> Nicotinamide D-ribonucleotide. ATP + Nicotinamide-beta-riboside <=> ADP + Nicotinamide D-ribonucleotide (R02324, EC 2.7.1.22). Catalysed by nicotinamide/nicotinate riboside kinase: 143281977.
* Bilirubin <=> Bilirubin beta-diglucuronide. 2 UDP-glucuronate + Bilirubin <=> 2 UDP + Bilirubin beta-diglucuronide (R02389, EC 2.4.1.17). Catalysed by glucuronosyltransferase: 143282264, 143291667, 143292053, 143294204.
* Bilirubin <=> Biliverdin. Bilirubin + NAD+ <=> Biliverdin + NADH + H+ (R02391, EC 1.3.1.24). Catalysed by biliverdin reductase: 143297828.
* Bilirubin <=> Biliverdin. Bilirubin + NADP+ <=> Biliverdin + NADPH + H+ (R02393, EC 1.3.1.24). Catalysed by biliverdin reductase: 143297828.
* L-Rhamnonate <=> 2-Dehydro-3-deoxy-L-rhamnonate. L-Rhamnonate <=> 2-Dehydro-3-deoxy-L-rhamnonate + H2O (R03774, EC 4.2.1.90). Catalysed by L-rhamnonate dehydratase: 143293155.
* Cysteamine <=> Hypotaurine. Cysteamine + Oxygen <=> Hypotaurine (R02467, EC 1.13.11.19). Catalysed by cysteamine dioxygenase: 143293621.
* Deoxycytidine <=> Deoxyuridine. Deoxycytidine + H2O <=> Deoxyuridine + Ammonia (R02485, EC 3.5.4.5). Catalysed by cytidine deaminase: 143301927.
* Deoxyuridine <=> dUMP. ATP + Deoxyuridine <=> ADP + dUMP (R02099, EC 2.7.1.21). Catalysed by thymidine kinase: 143281127.
* Deoxyuridine <=> dUMP. dUMP + H2O <=> Deoxyuridine + Orthophosphate (R02102, EC 3.1.3.5, 3.1.3.89). Catalysed by 5'-deoxynucleotidase: 143276959; 5'-nucleotidase: 143283421.
* Cinnamoyl-CoA <=> trans-Cinnamate. ATP + trans-Cinnamate + CoA <=> AMP + Diphosphate + Cinnamoyl-CoA (R02255, EC 6.2.1.12). Catalysed by 4-coumarate--CoA ligase: 143293956.
* (R)-S-Lactoylglutathione <=> Methylglyoxal. (R)-S-Lactoylglutathione <=> Glutathione + Methylglyoxal (R02530, EC 4.4.1.5). Catalysed by lactoylglutathione lyase: 143296066.
* Prostaglandin F2alpha <=> Prostaglandin E2. Prostaglandin F2alpha + NADP+ <=> Prostaglandin E2 + NADPH + H+ (R02581, EC 1.1.1.184, 1.1.1.189). Catalysed by carbonyl reductase 1: 143277301.
* Prostaglandin E2 <=> Prostaglandin H2. Prostaglandin H2 <=> Prostaglandin E2 (R02265, EC 5.3.99.3). Catalysed by microsomal prostaglandin-E synthase 2: 143275978.
* N-Trimethyl-2-aminoethylphosphonate <=> CMP-N-trimethyl-2-aminoethylphosphonate. CTP + N-Trimethyl-2-aminoethylphosphonate <=> Diphosphate + CMP-N-trimethyl-2-aminoethylphosphonate (R02590, EC 2.7.7.15). Catalysed by choline-phosphate cytidylyltransferase: 143275566.
* CMP-N-trimethyl-2-aminoethylphosphonate <=> Diacylglyceryl-N-trimethyl-2-aminoethylphosphonate. CMP-N-trimethyl-2-aminoethylphosphonate + 1,2-Diacyl-sn-glycerol <=> CMP + Diacylglyceryl-N-trimethyl-2-aminoethylphosphonate (R04922, EC 2.7.8.2). Catalysed by choline/ethanolamine phosphotransferase: 143286805.
* beta-D-Fructose 6-phosphate <=> alpha-D-Glucose 6-phosphate. alpha-D-Glucose 6-phosphate <=> beta-D-Fructose 6-phosphate (R02740, EC 5.3.1.9). Catalysed by glucose-6-phosphate isomerase: 143285492.
* 2-Deoxy-D-ribose 1-phosphate <=> 2-Deoxy-D-ribose 5-phosphate (R02749, EC 5.4.2.7). Catalysed by phosphoglucomutase / phosphopentomutase: 143299049.
* 2-Deoxy-D-ribose 5-phosphate <=> D-Glyceraldehyde 3-phosphate. 2-Deoxy-D-ribose 5-phosphate <=> D-Glyceraldehyde 3-phosphate + Acetaldehyde (R01066, EC 4.1.2.4). Catalysed by deoxyribose-phosphate aldolase: 143298340.
* 2-Deoxy-D-ribose 5-phosphate <=> Deoxyribose. 2-Deoxy-D-ribose 5-phosphate + ADP <=> Deoxyribose + ATP (R02750, EC 2.7.1.15). Catalysed by ribokinase: 143281184.
* P1,P4-Bis(5'-xanthosyl) tetraphosphate <=> XTP. P1,P4-Bis(5'-xanthosyl) tetraphosphate + H2O <=> XTP + Xanthosine 5'-phosphate (R02805, EC 3.6.1.17). Catalysed by bis(5'-nucleosidyl)-tetraphosphatase: 143287499.
* XTP <=> Xanthosine 5'-phosphate. XTP + H2O <=> Xanthosine 5'-phosphate + Diphosphate (R02720, EC 3.6.1.66). Catalysed by XTP/dITP diphosphohydrolase: 143280024.
* Pantetheine <=> Pantetheine 4'-phosphate. ATP + Pantetheine <=> ADP + Pantetheine 4'-phosphate (R02971, EC 2.7.1.33). Catalysed by type II pantothenate kinase: 143301357.
* Leukotriene B4 <=> Leukotriene A4. Leukotriene A4 + H2O <=> Leukotriene B4 (R03057, EC 3.3.2.6). Catalysed by leukotriene-A4 hydrolase: 143300079.
* Leukotriene A4 <=> 5(S)-HPETE. 5(S)-HPETE <=> Leukotriene A4 + H2O (R03058, EC 1.13.11.34). Catalysed by arachidonate 5-lipoxygenase: 143299162.
* 5(S)-HPETE <=> Arachidonate. Arachidonate + Oxygen <=> 5(S)-HPETE (R01595, EC 1.13.11.34). Catalysed by arachidonate 5-lipoxygenase: 143299162.
* 4-Trimethylammoniobutanal <=> 4-Trimethylammoniobutanoate. 4-Trimethylammoniobutanal + NAD+ + H2O <=> 4-Trimethylammoniobutanoate + NADH + H+ (R03283, EC 1.2.1.3, 1.2.1.47). Catalysed by aldehyde dehydrogenase family 9 member A1: 143275282; aldehyde dehydrogenase family 7 member A1: 143281954.
* Pseudouridine <=> Pseudouridine 5'-phosphate. ATP + Pseudouridine <=> ADP + Pseudouridine 5'-phosphate (R03315, EC 2.7.1.83). Catalysed by pseudouridylate synthase / pseudouridine kinase: 143276974.
* Protein lysine <=> Procollagen 5-hydroxy-L-lysine. Protein lysine + 2-Oxoglutarate + Oxygen <=> Procollagen 5-hydroxy-L-lysine + Succinate + CO2 (R03376, EC 1.14.11.4). Catalysed by procollagen-lysine,2-oxoglutarate 5-dioxygenase, invertebrate: 143287719.
* Procollagen 5-hydroxy-L-lysine <=> 5-(D-Galactosyloxy)-L-lysine-procollagen. UDP-alpha-D-galactose + Procollagen 5-hydroxy-L-lysine <=> UDP + 5-(D-Galactosyloxy)-L-lysine-procollagen (R03380, EC 2.4.1.50). Catalysed by collagen beta-1,O-galactosyltransferase: 143275922.
* 1-(1-Alkenyl)-sn-glycero-3-phosphoethanolamine <=> sn-Glycero-3-phosphoethanolamine. 1-(1-Alkenyl)-sn-glycero-3-phosphoethanolamine + H2O <=> Aldehyde + sn-Glycero-3-phosphoethanolamine (R03415, EC 3.3.2.2). Catalysed by alkenylglycerophosphocholine hydrolase: 143286562.
* N6,N6,N6-Trimethyl-L-lysine <=> (3S)-3-Hydroxy-N6,N6,N6-trimethyl-L-lysine. N6,N6,N6-Trimethyl-L-lysine + 2-Oxoglutarate + Oxygen <=> (3S)-3-Hydroxy-N6,N6,N6-trimethyl-L-lysine + Succinate + CO2 (R03451, EC 1.14.11.8). Catalysed by trimethyllysine dioxygenase: 143289214.
* Vitamin K1 epoxide <=> Phylloquinol. Gla protein + Vitamin K1 epoxide + H2O <=> Gla protein precursor + Phylloquinol + CO2 + Oxygen (R05144, EC 4.1.1.90). Catalysed by vitamin K-dependent gamma-carboxylase: 143293126.
* 2-Hydroxyglutarate <=> 2-Oxoglutarate. 2-Hydroxyglutarate + FAD <=> 2-Oxoglutarate + FADH2 (R03534, EC 1.1.99.2). Catalysed by 2-hydroxyglutarate dehydrogenase: 143296646.
* Carbamate <=> Carbamoyl phosphate. ATP + Carbamate <=> ADP + Carbamoyl phosphate (R01395, EC 6.3.5.5). Catalysed by carbamoyl-phosphate synthase / aspartate carbamoyltransferase / dihydroorotase: 143294688.
* L-Selenocysteine <=> L-Alanine + Hydrogen selenide. L-Selenocysteine + Reduced acceptor <=> Hydrogen selenide + L-Alanine + Acceptor (R03599, EC 4.4.1.16). Catalysed by selenocysteine lyase: 143289092.
* Hydrogen selenide <=> Selenophosphoric acid. ATP + Hydrogen selenide + H2O <=> AMP + Selenophosphoric acid + Orthophosphate (R03595, EC 2.7.9.3). Catalysed by selenide, water dikinase: 143299709.
* Selenophosphoric acid <=> L-Selenocysteinyl-tRNA(Sec). O-Phosphoseryl-tRNA(Sec) + Selenophosphoric acid + H2O <=> L-Selenocysteinyl-tRNA(Sec) + 2 Orthophosphate (R08224, EC 2.9.1.2). Catalysed by O-phospho-L-seryl-tRNASec:L-selenocysteinyl-tRNA synthase: 143298465.
* Linoleate <=> Phosphatidylcholine. Phosphatidylcholine + H2O <=> 1-Acyl-sn-glycero-3-phosphocholine + Linoleate (R07064, EC 3.1.1.4). Catalysed by cytosolic phospholipase A2: 143275481; calcium-independent phospholipase A2: 143292694; HRAS-like suppressor 3: 143277005.
* Glutaminyl-tRNA <=> L-Glutamine. ATP + L-Glutamine + tRNA(Gln) <=> AMP + Diphosphate + Glutaminyl-tRNA (R03652, EC 6.1.1.18). Catalysed by glutaminyl-tRNA synthetase: 143284756.
* 2-Dehydro-3-deoxy-L-fuconate <=> L-Fuconate. L-Fuconate <=> 2-Dehydro-3-deoxy-L-fuconate + H2O (R03688, EC 4.2.1.68). Catalysed by L-fuconate dehydratase: 143294972.
* Protein lysine <=> Protein N6-methyl-L-lysine. Protein lysine + S-Adenosyl-L-methionine <=> Protein N6-methyl-L-lysine + S-Adenosyl-L-homocysteine (R03875, EC 2.1.1.354, 2.1.1.355, 2.1.1.356, 2.1.1.357, 2.1.1.361, 2.1.1.367, 2.1.1.60). Catalysed by [histone H3]-lysine9 N-methyltransferase (ecotropic virus integration site 1 protein): 143287362; [histone H3]-lysine9 N-trimethyltransferase SUV39H: 143284971; [histone H3]-lysine9 N-trimethyltransferase EHMT: 143276258; [histone H3]-lysine36 N-dimethyltransferase NSD2: 143300845; [histone H3]-lysine4/36 N-trimethyltransferase SMYD: 143289543; [histone H4]-lysine20 N-methyltransferase SETD8: 143274620; [histone H3]-lysine27 N-trimethyltransferase EZH2: 143292384; [histone H3]-lysine36 N-dimethyltransferase SETMAR: 143294174; calmodulin-lysine N-methyltransferase: 143281710; [histone H3]-lysine4 N-trimethyltransferase PRDM7/9: 143277110.
* Protein N6-methyl-L-lysine <=> Protein N6,N6-dimethyl-L-lysine. S-Adenosyl-L-methionine + Protein N6-methyl-L-lysine <=> S-Adenosyl-L-homocysteine + Protein N6,N6-dimethyl-L-lysine (R04866, EC 2.1.1.354, 2.1.1.355, 2.1.1.356, 2.1.1.357, 2.1.1.60). Catalysed by [histone H3]-lysine9 N-trimethyltransferase SUV39H: 143284971; [histone H3]-lysine9 N-trimethyltransferase EHMT: 143276258; [histone H3]-lysine36 N-dimethyltransferase NSD2: 143300845; [histone H3]-lysine4/36 N-trimethyltransferase SMYD: 143289543; [histone H3]-lysine27 N-trimethyltransferase EZH2: 143292384; [histone H3]-lysine36 N-dimethyltransferase SETMAR: 143294174; calmodulin-lysine N-methyltransferase: 143281710; [histone H3]-lysine4 N-trimethyltransferase PRDM7/9: 143277110.
* Protein N6,N6-dimethyl-L-lysine <=> Protein N6,N6,N6-trimethyl-L-lysine. S-Adenosyl-L-methionine + Protein N6,N6-dimethyl-L-lysine <=> S-Adenosyl-L-homocysteine + Protein N6,N6,N6-trimethyl-L-lysine (R04867, EC 2.1.1.354, 2.1.1.355, 2.1.1.356, 2.1.1.366, 2.1.1.60). Catalysed by [histone H3]-lysine9 N-trimethyltransferase SUV39H: 143284971; [histone H3]-lysine9 N-trimethyltransferase EHMT: 143276258; [histone H3]-N6,N6-dimethyl-lysine9 N-methyltransferase: 143286836; [histone H3]-lysine36 N-dimethyltransferase NSD2: 143300845; [histone H3]-lysine4/36 N-trimethyltransferase SMYD: 143289543; [histone H3]-lysine27 N-trimethyltransferase EZH2: 143292384; calmodulin-lysine N-methyltransferase: 143281710; [histone H3]-lysine4 N-trimethyltransferase PRDM7/9: 143277110.
* Glutaminyl-tRNA <=> L-Glutamyl-tRNA(Gln). Glutaminyl-tRNA + L-Glutamate + Orthophosphate + ADP <=> L-Glutamyl-tRNA(Gln) + L-Glutamine + ATP + H2O (R03905, EC 6.3.5.7). Catalysed by aspartyl-tRNA(Asn)/glutamyl-tRNA(Gln) amidotransferase subunit B: 143285766; aspartyl-tRNA(Asn)/glutamyl-tRNA(Gln) amidotransferase subunit C: 143288161.
* 3-Hydroxyisovaleryl-CoA <=> 3-Methylcrotonyl-CoA. 3-Hydroxyisovaleryl-CoA <=> 3-Methylcrotonyl-CoA + H2O (R04137, EC 4.2.1.17). Catalysed by enoyl-CoA hydratase / 3-hydroxyacyl-CoA dehydrogenase / 3,2-trans-enoyl-CoA isomerase: 143275653; enoyl-CoA hydratase / long-chain 3-hydroxyacyl-CoA dehydrogenase: 143279934.
* (2S,3S)-3-Hydroxy-2-methylbutanoyl-CoA <=> 2-Methylacetoacetyl-CoA. (2S,3S)-3-Hydroxy-2-methylbutanoyl-CoA + NAD+ <=> 2-Methylacetoacetyl-CoA + NADH + H+ (R04203, EC 1.1.1.178, 1.1.1.35). Catalysed by 3-hydroxyacyl-CoA dehydrogenase: 143294991; enoyl-CoA hydratase / 3-hydroxyacyl-CoA dehydrogenase / 3,2-trans-enoyl-CoA isomerase: 143275653; 3-hydroxyacyl-CoA dehydrogenase / 3-hydroxy-2-methylbutyryl-CoA dehydrogenase: 143299448.
* (2S,3S)-3-Hydroxy-2-methylbutanoyl-CoA <=> 2-Methylbut-2-enoyl-CoA. (2S,3S)-3-Hydroxy-2-methylbutanoyl-CoA <=> 2-Methylbut-2-enoyl-CoA + H2O (R04204, EC 4.2.1.17). Catalysed by enoyl-CoA hydratase / 3-hydroxyacyl-CoA dehydrogenase / 3,2-trans-enoyl-CoA isomerase: 143275653; enoyl-CoA hydratase / long-chain 3-hydroxyacyl-CoA dehydrogenase: 143279934.
* 2-Methylbut-2-enoyl-CoA <=> (S)-2-Methylbutanoyl-CoA. (S)-2-Methylbutanoyl-CoA + Acceptor <=> 2-Methylbut-2-enoyl-CoA + Reduced acceptor (R03172, EC 1.3.8.1, 1.3.8.5, 1.3.8.7). Catalysed by butyryl-CoA dehydrogenase: 143288367; acyl-CoA dehydrogenase: 143275869; short-chain 2-methylacyl-CoA dehydrogenase: 143279334.
* 2-Aminoethylphosphonate <=> CMP-2-aminoethylphosphonate. CTP + 2-Aminoethylphosphonate <=> Diphosphate + CMP-2-aminoethylphosphonate (R04247, EC 2.7.7.14). Catalysed by ethanolamine-phosphate cytidylyltransferase: 143292409.
* CMP-2-aminoethylphosphonate <=> Diacylglyceryl-2-aminoethylphosphonate. CMP-2-aminoethylphosphonate + 1,2-Diacyl-sn-glycerol <=> CMP + Diacylglyceryl-2-aminoethylphosphonate (R04920, EC 2.7.8.1). Catalysed by ethanolaminephosphotransferase: 143295381; choline/ethanolamine phosphotransferase: 143286805.
* O-1-Alk-1-enyl-2-acyl-sn-glycero-3-phosphoethanolamine <=> 1-Alkyl-2-acylglycerophosphoethanolamine. 1-Alkyl-2-acylglycerophosphoethanolamine + 2 Ferrocytochrome b5 + Oxygen + 2 H+ <=> O-1-Alk-1-enyl-2-acyl-sn-glycero-3-phosphoethanolamine + 2 Ferricytochrome b5 + 2 H2O (R04571, EC 1.14.19.77). Catalysed by plasmanylethanolamine desaturase: 143285701.
* O-1-Alk-1-enyl-2-acyl-sn-glycero-3-phosphoethanolamine <=> 1-Alkenyl-2-acylglycerol. O-1-Alk-1-enyl-2-acyl-sn-glycero-3-phosphoethanolamine + CMP <=> 1-Alkenyl-2-acylglycerol + CDP-ethanolamine (R07384, EC 2.7.8.1). Catalysed by ethanolaminephosphotransferase: 143295381; choline/ethanolamine phosphotransferase: 143286805.
* O-1-Alk-1-enyl-2-acyl-sn-glycero-3-phosphoethanolamine <=> 2-Acyl-1-(1-alkenyl)-sn-glycero-3-phosphate. O-1-Alk-1-enyl-2-acyl-sn-glycero-3-phosphoethanolamine + H2O <=> 2-Acyl-1-(1-alkenyl)-sn-glycero-3-phosphate + Ethanolamine (R07385, EC 3.1.4.4). Catalysed by phospholipase D3/4: 143280774.
* Phosphatidylinositol-3,4,5-trisphosphate <=> 1-Phosphatidyl-D-myo-inositol 4,5-bisphosphate. ATP + 1-Phosphatidyl-D-myo-inositol 4,5-bisphosphate <=> ADP + Phosphatidylinositol-3,4,5-trisphosphate (R04545, EC 2.7.1.153). Catalysed by phosphatidylinositol-4,5-bisphosphate 3-kinase catalytic subunit alpha/beta/delta: 143302127.
* D-Galactosyl-N-acetyl-D-galactosaminyl-(N-acetylneuraminyl)-D-galactosyl-D-glucosylceramide <=> N-Acetyl-D-galactosaminyl-(N-acetylneuraminyl)-D-galactosyl-D-glucosylceramide. D-Galactosyl-N-acetyl-D-galactosaminyl-(N-acetylneuraminyl)-D-galactosyl-D-glucosylceramide + H2O <=> N-Acetyl-D-galactosaminyl-(N-acetylneuraminyl)-D-galactosyl-D-glucosylceramide + D-Galactose (R04633, EC 3.2.1.23). Catalysed by beta-galactosidase: 143276460.
* 5-Hydroxyindoleacetaldehyde <=> 5-Hydroxyindoleacetate. 5-Hydroxyindoleacetaldehyde + NAD+ + H2O <=> 5-Hydroxyindoleacetate + H+ + NADH (R04903, EC 1.2.1.3). Catalysed by aldehyde dehydrogenase family 9 member A1: 143275282; aldehyde dehydrogenase family 7 member A1: 143281954.
* Se-Methyl-L-selenocysteine <=> Methaneselenol. Se-Methyl-L-selenocysteine + H2O <=> Pyruvate + Ammonia + Methaneselenol (R09366, EC 4.4.1.13). Catalysed by kynurenine---oxoglutarate transaminase / cysteine-S-conjugate beta-lyase / glutamine---phenylpyruvate transaminase: 143275890.
* L-Selenocystathionine <=> Selenohomocysteine. L-Selenocystathionine + H2O <=> Selenohomocysteine + Ammonia + Pyruvate (R04941, EC 4.4.1.13). Catalysed by kynurenine---oxoglutarate transaminase / cysteine-S-conjugate beta-lyase / glutamine---phenylpyruvate transaminase: 143275890.
* Selenohomocysteine <=> L-Selenomethionine. Selenohomocysteine + 5-Methyltetrahydropteroyltri-L-glutamate <=> L-Selenomethionine + Tetrahydropteroyltri-L-glutamate (R09365, EC 2.1.1.13). Catalysed by 5-methyltetrahydrofolate--homocysteine methyltransferase: 143280954.
* D-Urobilinogen <=> Bilirubin beta-diglucuronide. Bilirubin beta-diglucuronide + 2 H2O + 3 Reduced acceptor <=> D-Urobilinogen + 2 D-Glucuronate + 3 Acceptor (R04979, EC 3.2.1.31). Catalysed by beta-glucuronidase: 143288356.
* GA1 <=> GA2. GA1 + H2O <=> GA2 + D-Galactose (R05112, EC 3.2.1.23). Catalysed by beta-galactosidase: 143276460.
* trans-3-Chloroallyl aldehyde <=> trans-3-Chloro-2-propene-1-ol. trans-3-Chloro-2-propene-1-ol + NAD+ <=> trans-3-Chloroallyl aldehyde + NADH + H+ (R05233, EC 1.1.1.1). Catalysed by S-(hydroxymethyl)glutathione dehydrogenase / alcohol dehydrogenase: 143281648.
* cis-3-Chloroallyl aldehyde <=> cis-3-Chloro-2-propene-1-ol. cis-3-Chloro-2-propene-1-ol + NAD+ <=> cis-3-Chloroallyl aldehyde + NADH + H+ (R05234, EC 1.1.1.1). Catalysed by S-(hydroxymethyl)glutathione dehydrogenase / alcohol dehydrogenase: 143281648.
* cis-2-Chloro-4-carboxymethylenebut-2-en-1,4-olide <=> 2-Chloromaleylacetate. cis-2-Chloro-4-carboxymethylenebut-2-en-1,4-olide + H2O <=> 2-Chloromaleylacetate (R05511, EC 3.1.1.45). Catalysed by carboxymethylenebutenolidase: 143291256.
* 1-Phosphatidyl-1D-myo-inositol 3,5-bisphosphate <=> 1-Phosphatidyl-1D-myo-inositol 3-phosphate. ATP + 1-Phosphatidyl-1D-myo-inositol 3-phosphate <=> ADP + 1-Phosphatidyl-1D-myo-inositol 3,5-bisphosphate (R05802, EC 2.7.1.150). Catalysed by 1-phosphatidylinositol-3-phosphate 5-kinase: 143293081.
* Globo-H <=> Galactosylgloboside. GDP-L-fucose + Galactosylgloboside <=> GDP + Globo-H (R05968, EC 2.4.1.69). Catalysed by galactoside 2-L-fucosyltransferase 1/2: 143276286, 143276316, 143277618, 143290711.
* L-Allothreonine <=> Glycine. L-Allothreonine <=> Glycine + Acetaldehyde (R06171, EC 4.1.2.48). Catalysed by threonine aldolase: 143292711.
* Gal-TypeIIA glycolipid <=> Type IIIH glycolipid. GDP-L-fucose + Gal-TypeIIA glycolipid <=> GDP + Type IIIH glycolipid (R06031, EC 2.4.1.69). Catalysed by galactoside 2-L-fucosyltransferase 1/2: 143276286, 143276316, 143277618, 143290711.
* 9(10)-EpOME <=> Linoleate. Linoleate + Oxygen + NADPH + H+ <=> 9(10)-EpOME + NADP+ + H2O (R07055, EC 1.14.14.1). Catalysed by cytochrome P450 family 1 subfamily A2: 143275233.
* 12(13)-EpOME <=> Linoleate. Linoleate + Oxygen + NADPH + H+ <=> 12(13)-EpOME + NADP+ + H2O (R07056, EC 1.14.14.1). Catalysed by cytochrome P450 family 1 subfamily A2: 143275233.
* 1-(1-Alkenyl)-sn-glycero-3-phosphoethanolamine <=> O-1-Alk-1-enyl-2-acyl-sn-glycero-3-phosphoethanolamine. O-1-Alk-1-enyl-2-acyl-sn-glycero-3-phosphoethanolamine + H2O <=> 1-(1-Alkenyl)-sn-glycero-3-phosphoethanolamine + Carboxylate (R07379, EC 3.1.1.4). Catalysed by cytosolic phospholipase A2: 143275481; calcium-independent phospholipase A2: 143292694; HRAS-like suppressor 3: 143277005.
* 1-(1-Alkenyl)-sn-glycero-3-phosphoethanolamine <=> 1-(1-Alkenyl)-sn-glycerol. 1-(1-Alkenyl)-sn-glycero-3-phosphoethanolamine + H2O <=> 1-(1-Alkenyl)-sn-glycerol + Ethanolamine phosphate (R07380, EC 3.1.4.-). Catalysed by ectonucleotide pyrophosphatase/phosphodiesterase family member 6: 143276692.
* 1-(1-Alkenyl)-sn-glycero-3-phosphoethanolamine <=> 1-(1-Alkenyl)-sn-glycero-3-phosphate. 1-(1-Alkenyl)-sn-glycero-3-phosphoethanolamine + H2O <=> 1-(1-Alkenyl)-sn-glycero-3-phosphate + Ethanolamine (R07388, EC 3.1.4.39). Catalysed by lysophospholipase D: 143302232.
* 4-Fluoromuconolactone <=> 2-Maleylacetate. 4-Fluoromuconolactone + H2O <=> 2-Maleylacetate + Hydrofluoric acid (R08121, EC 3.1.1.45). Catalysed by carboxymethylenebutenolidase: 143291256.
* 9-cis-Retinal <=> 9-cis-Retinoic acid. 9-cis-Retinal + NAD+ + H2O <=> 9-cis-Retinoic acid + NADH + H+ (R08385, EC 1.2.1.36). Catalysed by retinal dehydrogenase: 143289271.
* N-Acetyl-D-galactosamine <=> N-Acetyl-alpha-D-galactosamine 1-phosphate. N-Acetyl-D-galactosamine + ATP <=> N-Acetyl-alpha-D-galactosamine 1-phosphate + ADP (R08967, EC 2.7.1.157). Catalysed by N-acetylgalactosamine kinase: 143282058.
* Chlorophyll b <=> Chlorophyllide b. Chlorophyll b + H2O <=> Chlorophyllide b + Phytol (R09068, EC 3.1.1.14). Catalysed by chlorophyllase: 143283262.
* Links Long-chain acyl-CoA and CoA. Long-chain acyl-CoA + H2O <=> Long-chain fatty acid + CoA (R09450, EC 3.1.2.2). Catalysed by acyl-coenzyme A thioesterase 1/2/4: 143296680.
* Phosphatidylinositol-3,4,5-trisphosphate <=> 1-Phosphatidyl-1D-myo-inositol 3,4-bisphosphate. Phosphatidylinositol-3,4,5-trisphosphate + H2O <=> 1-Phosphatidyl-1D-myo-inositol 3,4-bisphosphate + Orthophosphate (R09827, EC 3.1.3.36, 3.1.3.86). Catalysed by inositol polyphosphate 5-phosphatase INPP5B/F: 143283081; phosphatidylinositol-3,4,5-trisphosphate 5-phosphatase 2: 143289091; inositol polyphosphate 5-phosphatase INPP5E: 143289841; synaptojanin: 143286855.
* 2,3-Epoxymenaquinone <=> Menaquinol. 2,3-Epoxymenaquinone + Gla protein + H2O <=> Menaquinol + Gla protein precursor + CO2 + Oxygen (R09991, EC 4.1.1.90). Catalysed by vitamin K-dependent gamma-carboxylase: 143293126.
* Linamarin <=> Acetone cyanohydrin. Linamarin + H2O <=> Acetone cyanohydrin + beta-D-Glucose (R10040, EC 3.2.1.21). Catalysed by beta-glucosidase: 143289951.
* Very-long-chain (3R)-3-hydroxyacyl-CoA <=> Very-long-chain 3-oxoacyl-CoA. Very-long-chain (3R)-3-hydroxyacyl-CoA + NADP+ <=> Very-long-chain 3-oxoacyl-CoA + NADPH + H+ (R10826, EC 1.1.1.330). Catalysed by 17beta-estradiol 17-dehydrogenase / very-long-chain 3-oxoacyl-CoA reductase: 143301329, 143301445.
* 1-Phosphatidyl-1D-myo-inositol 3,5-bisphosphate <=> 1-Phosphatidyl-1D-myo-inositol 5-phosphate. 1-Phosphatidyl-1D-myo-inositol 3,5-bisphosphate + H2O <=> 1-Phosphatidyl-1D-myo-inositol 5-phosphate + Orthophosphate (R10928, EC 3.1.3.95). Catalysed by myotubularin-related protein 1/2: 143284046; myotubularin-related protein 3/4: 143274898.
* (S)-2-Aminobutanoate <=> 2-Oxobutanoate. (S)-2-Aminobutanoate + 2-Oxoglutarate <=> 2-Oxobutanoate + L-Glutamate (R10991, EC 2.6.1.42). Catalysed by branched-chain amino acid aminotransferase: 143286597.
* (S)-2-Aminobutanoate <=> 2-Oxobutanoate. L-Alanine + 2-Oxobutanoate <=> Pyruvate + (S)-2-Aminobutanoate (R10992, EC 2.6.1.44). Catalysed by alanine-glyoxylate transaminase / (R)-3-amino-2-methylpropionate-pyruvate transaminase: 143285700.
* (S)-2-Aminobutanoate <=> gamma-L-Glutamyl-L-2-aminobutyrate. ATP + L-Glutamate + (S)-2-Aminobutanoate <=> ADP + Orthophosphate + gamma-L-Glutamyl-L-2-aminobutyrate (R10993, EC 6.3.2.2). Catalysed by glutamate---cysteine ligase catalytic subunit: 143291164; glutamate---cysteine ligase regulatory subunit: 143275720.
* Isomaltose <=> D-Glucose. Isomaltose + H2O <=> alpha-D-Glucose + D-Glucose (R01718, EC 3.2.1.10). Catalysed by sucrase-isomaltase: 143289111.
* 1-Phosphatidyl-1D-myo-inositol 3,5-bisphosphate <=> 1-Phosphatidyl-1D-myo-inositol 3-phosphate. 1-Phosphatidyl-1D-myo-inositol 3,5-bisphosphate + H2O <=> 1-Phosphatidyl-1D-myo-inositol 3-phosphate + Orthophosphate (R12124, EC 3.1.3.-). Catalysed by phosphatidylinositol 3,5-bisphosphate 5-phosphatase: 143297810.
* Polyprenol <=> Dolichol. Dolichol + NADP+ <=> Polyprenol + NADPH + H+ (R12299, EC 1.3.1.94). Catalysed by 3-oxo-5-alpha-steroid 4-dehydrogenase 3 / polyprenol reductase: 143299018.
* Dolichol <=> Dolichyl phosphate. CTP + Dolichol <=> CDP + Dolichyl phosphate (R01018, EC 2.7.1.108). Catalysed by dolichol kinase: 143282533.
* Dolichol <=> Dolichal. Dolichol + NADP+ <=> Dolichal + NADPH + H+ (R13403, EC 1.1.1.441). Catalysed by polyprenol dehydrogenase [NAD(P)H]: 143299055.
* Dolichal <=> ditrans,polycis-Polyprenal. Dolichal + NADP+ <=> ditrans,polycis-Polyprenal + NADPH + H+ (R13444, EC 1.3.1.94). Catalysed by 3-oxo-5-alpha-steroid 4-dehydrogenase 3 / polyprenol reductase: 143299018.
* C22972 <=> C22966 + Hexadecanoic acid. C22972 + H2O <=> C22966 + Hexadecanoic acid (R12687, EC 3.-.-.-). Catalysed by GPI inositol-deacylase: 143292868.
* C22966 <=> C22967. C22966 + H2O <=> C22967 + Unsaturated fatty acid (R13395, EC 3.1.1.-). Catalysed by post-GPI attachment to proteins factor 3: 143294313.
* Daidzin <=> Daidzein. Daidzin + H2O <=> Daidzein + beta-D-Glucose (R13051, EC 3.2.1.21). Catalysed by beta-glucosidase: 143289951.
* (GlcN)1 (Man)3 (EtN)2 (P)2 (protein)1 (Ino-P)1 <=> (GalNAc)1 (GlcN)1 (Man)3 (EtN)2 (P)2 (protein)1 (Ino-P)1. UDP-N-acetyl-D-galactosamine + G13046 <=> UDP + G13350 (R13390). Catalysed by post-GPI attachment to proteins factor 4: 143296233.
* Polyprenol <=> ditrans,polycis-Polyprenal. Polyprenol + NAD+ <=> ditrans,polycis-Polyprenal + NADH + H+ (R13402, EC 1.1.1.441). Catalysed by polyprenol dehydrogenase [NAD(P)H]: 143299055.
* Acyl-[acyl-carrier protein] + Malonyl-[acyl-carrier protein] <=> 3-Oxoacyl-[acyl-carrier protein] + CO2 + Acyl-carrier protein (R02768, EC 2.3.1.179). Catalysed by 3-oxoacyl-[acyl-carrier-protein] synthase II: 143302266.

## Other genes on the map
* CYTB (17960491): ubiquinol-cytochrome c reductase cytochrome b subunit [K00412]
* 143300217: ubiquinol-cytochrome c reductase cytochrome c1 subunit [K00413]
* 143284179: ubiquinol-cytochrome c reductase subunit 8 [K00418]
* 143297196: ubiquinol-cytochrome c reductase subunit 10 [K00420]
* 143293070: stearoyl-CoA desaturase (Delta-9 desaturase) [K00507; EC 1.14.19.1]
* 143302047: heparosan-N-sulfate-glucuronate 5-epimerase [K01793; EC 5.1.3.17]
* ATP8 (17960487): F-type H+-transporting ATPase subunit 8 [K02125]
* ATP6 (17960488): F-type H+-transporting ATPase subunit a [K02126]
* 143298136: F-type H+-transporting ATPase subunit b [K02127]
* 143297782: F-type H+-transporting ATPase subunit e [K02129]
* 143282964: F-type H+-transporting ATPase subunit f [K02130]
* 143297373: F-type H+-transporting ATPase subunit alpha [K02132]
* 143295427: F-type H+-transporting ATPase subunit delta [K02134]
* 143298855: F-type H+-transporting ATPase subunit epsilon [K02135]
* 143282776: F-type H+-transporting ATPase subunit O [K02137]
* 143291609: F-type H+-transporting ATPase subunit g [K02140]
* 143291648: V-type H+-transporting ATPase subunit A [K02145; EC 7.1.2.2]
* 143285406: V-type H+-transporting ATPase subunit d [K02146]
* 143301369: V-type H+-transporting ATPase subunit B [K02147]
* 143280866: V-type H+-transporting ATPase subunit D [K02149]
* 143297835: V-type H+-transporting ATPase subunit E [K02150]
* 143276513: V-type H+-transporting ATPase subunit F [K02151]
* 143293898: V-type proton ATPase subunit e-like [K02153]
* 143299057: V-type proton ATPase subunit e 1-like [K02153]
* 143292804: V-type proton ATPase 116 kDa subunit a 1-like isoform X1 [K02154]
* 143299226: V-type proton ATPase 16 kDa proteolipid subunit c-like [K02155]
* COX1 (17960498): cytochrome c oxidase subunit 1 [K02256; EC 7.1.1.9]
* 143291056: cytochrome c oxidase assembly protein subunit 11 [K02258]
* 143282688: cytochrome c oxidase assembly protein subunit 17 [K02260]
* 143298977: cytochrome c oxidase subunit 3 [K02262]
* COX3 (17960495): cytochrome c oxidase subunit 3 [K02262]
* 143286182: cytochrome c oxidase subunit 4 [K02263]
* 143275016: cytochrome c oxidase subunit 6A2, mitochondrial-like [K02266]
* 143278158: cytochrome c oxidase subunit 7c [K02272]
* 143292485: heparan sulfate N-deacetylase/N-sulfotransferase NDST2 [K02577; EC 3.5.1.-, 2.8.2.8]
* 143287485: MFS transporter, PAT family, solute carrier family 33 (acetyl-CoA transportor), member 1 [K03372; EC 2.3.1.-]
* 143279822: V-type H+-transporting ATPase 21kDa proteolipid subunit [K03661]
* 143302262: NADH:quinone reductase (non-electrogenic) [K03885; EC 1.6.5.9]
* 143282046: NADH dehydrogenase (ubiquinone) Fe-S protein 4 [K03937]
* 143294774: NADH dehydrogenase (ubiquinone) Fe-S protein 5 [K03938]
* 143293006: NADH dehydrogenase (ubiquinone) Fe-S protein 6 [K03939]
* 143286831: NADH dehydrogenase (ubiquinone) flavoprotein 3 [K03944]
* 143275559: NADH dehydrogenase (ubiquinone) 1 alpha subcomplex subunit 1 [K03945]
* 143298795: NADH dehydrogenase (ubiquinone) 1 alpha subcomplex subunit 2 [K03946]
* 143299488: NADH dehydrogenase (ubiquinone) 1 alpha subcomplex subunit 5 [K03949]
* 143284805: NADH dehydrogenase (ubiquinone) 1 alpha subcomplex subunit 6 [K03950]
* 143276459: NADH dehydrogenase (ubiquinone) 1 alpha subcomplex subunit 8 [K03952]
* 143301351: NADH dehydrogenase (ubiquinone) 1 alpha subcomplex subunit 9 [K03953]
* 143299354: NADH dehydrogenase (ubiquinone) 1 alpha subcomplex subunit 10 [K03954]
* 143283361: NADH dehydrogenase (ubiquinone) 1 beta subcomplex subunit 2 [K03958]
* 143290657: NADH dehydrogenase [ubiquinone] 1 beta subcomplex subunit 3-like [K03959]
* 143292119: NADH dehydrogenase [ubiquinone] 1 beta subcomplex subunit 3-like [K03959]
* 143283343: NADH dehydrogenase (ubiquinone) 1 beta subcomplex subunit 4 [K03960]
* 143287664: NADH dehydrogenase (ubiquinone) 1 beta subcomplex subunit 5 [K03961]
* 143279912: NADH dehydrogenase (ubiquinone) 1 beta subcomplex subunit 7 [K03963]
* 143297935: NADH dehydrogenase (ubiquinone) 1 beta subcomplex subunit 8 [K03964]
* 143286058: NADH dehydrogenase (ubiquinone) 1 beta subcomplex subunit 9 [K03965]
* 143292704: NADH dehydrogenase (ubiquinone) 1 beta subcomplex subunit 10 [K03966]
* 143298829: NADH dehydrogenase (ubiquinone) 1 subunit C2 [K03968]
* 143300147: GPI-anchor transamidase subunit GAA1 [K05289]
* 143276129: GPI-anchor transamidase subunit K [K05290]
* 143293908: GPI-anchor transamidase subunit S [K05291]
* 143286011: GPI-anchor transamidase subunit T [K05292]
* 143298060: GPI-anchor transamidase subunit U [K05293]
* 143288917: omega-6 fatty acid desaturase / acyl-lipid omega-6 desaturase (Delta-12 desaturase) [K10256; EC 1.14.19.6, 1.14.19.22]
* 143299740: NADH dehydrogenase (ubiquinone) 1 beta subcomplex subunit 11 [K11351]
* 143299487: NADH dehydrogenase (ubiquinone) 1 alpha subcomplex subunit 12 [K11352]
* 143297384: NADH dehydrogenase (ubiquinone) 1 alpha subcomplex subunit 13 [K11353]
* 143284546: 6-phosphofructo-2-kinase / fructose-2,6-biphosphatase 1 [K19028; EC 2.7.1.105, 3.1.3.46]
* 143287243: tyrosine decarboxylase [K22329; EC 4.1.1.25]

## Modules complete in this genome
* GABA (gamma-Aminobutyrate) shunt (M00027)
* C10-C20 isoprenoid biosynthesis, non-plant eukaryotes (M00367)
* Urea cycle (M00029)
* Ubiquinone biosynthesis, eukaryotes, 4-hydroxybenzoate + polyprenyl-PP => ubiquinone (M00128)
* Ascorbate biosynthesis, animals, glucose-1P => ascorbate (M00129)
* Pyrimidine degradation, uracil => beta-alanine, thymine => 3-aminoisobutanoate (M00046)
* De novo purine biosynthesis, PRPP + glutamine => IMP (M00048)
* Adenine ribonucleotide biosynthesis, IMP => ADP,ATP (M00049)
* Polyamine biosynthesis, arginine => ornithine => putrescine (M00134)
* Leucine degradation, leucine => acetoacetate + acetyl-CoA (M00036)
* beta-Oxidation, acyl-CoA synthesis (M00086)
* N-glycan precursor biosynthesis (M00055)
* Glycosaminoglycan biosynthesis, chondroitin sulfate backbone (M00058)
* Glycosaminoglycan biosynthesis, heparan sulfate backbone (M00059)
* Tryptophan metabolism, tryptophan => kynurenine => 2-aminomuconate (M00038)
* Histidine degradation, histidine => N-formiminoglutamate => glutamate (M00045)
* NADH dehydrogenase (ubiquinone) Fe-S protein/flavoprotein complex, mitochondria (M00143)
* Citrate cycle, first carbon oxidation, oxaloacetate => 2-oxoglutarate (M00010)
* Citrate cycle, second carbon oxidation, 2-oxoglutarate => oxaloacetate (M00011)
* Glycolysis, core module involving three-carbon compounds (M00002)
* Gluconeogenesis, oxaloacetate => fructose-6P (M00003)
* Pentose phosphate pathway, oxidative phase, glucose-6P => ribulose-5P (M00006)
* Glycolysis (Embden-Meyerhof pathway), glucose => pyruvate (M00001)
* Pentose phosphate pathway, non-oxidative phase, fructose-6P => ribose-5P (M00007)
* Glucuronate pathway (uronate pathway) (M00014)
* Coenzyme A biosynthesis, pantothenate => CoA (M00120)
* C5 isoprenoid biosynthesis, mevalonate pathway (M00095)
* Sphingosine biosynthesis (M00099)
* Cytochrome bc1 complex respiratory unit (M00151)
* UDP-Glc biosynthesis, Glc => UDP-Glc (M00549)
* Betaine biosynthesis, choline => betaine (M00555)
* Galactose degradation, Leloir pathway, galactose => alpha-D-glucose-1P (M00632)
* UDP-Gal biosynthesis, Gal => UDP-Gal (M00554)
* Sulfoglycolipids biosynthesis, ceramide/1-alkyl-2-acylglycerol => sulfatide/seminolipid (M00067)
* N-glycosylation by oligosaccharyltransferase (M00072)
* Chondroitin sulfate degradation (M00077)
* F-type ATPase, eukaryotes (M00158)
* V-type ATPase, eukaryotes (M00160)
* Heparan sulfate degradation (M00078)
* Keratan sulfate degradation (M00079)
* Fatty acid biosynthesis, elongation (M00083)
* Fatty acid elongation in mitochondria (M00085)
* beta-Oxidation (M00087)
* Triacylglycerol biosynthesis (M00089)
* Phosphatidylcholine (PC) biosynthesis, choline => PC (M00090)
* Phosphatidylcholine (PC) biosynthesis, PE => PC (M00091)
* Phosphatidylethanolamine (PE) biosynthesis, ethanolamine => PE (M00092)
* Ceramide biosynthesis (M00094)
* Heme biosynthesis, animals and fungi, glycine => heme (M00868)
* Tetrahydrobiopterin biosynthesis, GTP => BH4 (M00842)
* Arginine biosynthesis, ornithine => arginine (M00844)
* Glycogen degradation, glycogen => glucose-6P (M00855)
* Lipoic acid biosynthesis, eukaryotes, octanoyl-ACP => dihydrolipoyl-H (M00882)
* Lipoic acid biosynthesis, animals and bacteria, octanoyl-ACP => dihydrolipoyl-H => dihydrolipoyl-E2 (M00883)
* Molybdenum cofactor biosynthesis, GTP => molybdenum cofactor (M00880)
* UDP-GlcNAc biosynthesis, eukaryotes, Fru-6P => UDP-GlcNAc (M00892)
* Pyrimidine deoxyribonucleotide biosynthesis, UDP => dTTP (M00938)
* Proline metabolism (M00972)
* NAD biosynthesis, tryptophan => quinolinate => NAD (M00912)
* Pyridoxal phosphate biosynthesis, R5P + glyceraldehyde-3P + glutamine => pyridoxal-P (M00916)
* GPI-anchor remodeling (M00983)
* UDP-GlcNAc biosynthesis, GlcNAc => UDP-GlcNAc (M01003)
* GDP-Man biosynthesis, Man => GDP-Man (M01015)
* GDP-Man biosynthesis, Fru-6P => GDP-Man (M01000)
* C19-Steroid hormone biosynthesis, pregnenolone => testosterone => dihydrotestosterone (M00976)
